Pathway: 2-Oxocarboxylic acid metabolism - Phyllobacterium sp. 628
KEGG pathway phyl01210
Organism: Phyllobacterium sp. 628 (Prokaryotes > Bacteria > Alphaproteobacteria > Phyllobacterium)
Derived from the reference map by orthology, which does not show that the pathway is active here.
Class: Pathway map

2-Oxocarboxylic acids, also called 2-oxo acids and alpha-keto acids, are the most elementary set of metabolites that includes pyruvate (2-oxopropanoate), 2-oxobutanoate, oxaloacetate (2-oxosuccinate) and 2-oxoglutarate. This diagram illustrates the architecture of chain extension and modification reaction modules for 2-oxocarboxylic acids. The chain extension module RM001 is a tricarboxylic pathway where acetyl-CoA derived carbon is used to extend the chain length by one. The chain modification modules RM002 (including RM032) and RM033, together with a reductive amination step (RC00006 or RC00036), generate basic and branched-chain amino acids, respectively. The modification module RM030 is used in the biosynthesis of glucosinolates, a class of plant secondary metabolites, for conversion to oxime followed by addition of thio-glucose moiety. Furthermore, the chain extension from 2-oxoadipate to 2-oxosuberate is followed by coenzyme B biosynthesis in methonogenic archaea.

Valine/isoleucine biosynthesis, pyruvate => valine / 2-oxobutanoate => isoleucine (module M00019, complete in this genome)
(1) Pyruvate => (S)-2-Acetolactate. (S)-2-Acetolactate + CO2 <=> 2 Pyruvate (R00226, EC 2.2.1.6). Catalysed by acetolactate synthase I/II/III large subunit: HB779_04840, HB779_13030, HB779_18190, HB779_18630; acetolactate synthase I/III small subunit: ilvN (HB779_18185).
(2) (S)-2-Acetolactate <=> 3-Hydroxy-3-methyl-2-oxobutanoic acid (R05071, EC 1.1.1.86). Catalysed by ketol-acid reductoisomerase: ilvC (HB779_18115).
(3) 3-Hydroxy-3-methyl-2-oxobutanoic acid => (R)-2,3-Dihydroxy-3-methylbutanoate. (R)-2,3-Dihydroxy-3-methylbutanoate + NADP+ <=> 3-Hydroxy-3-methyl-2-oxobutanoic acid + NADPH + H+ (R04440, EC 1.1.1.86). Catalysed by ketol-acid reductoisomerase: ilvC.
  Alternative to steps 2-3: (S)-2-Acetolactate => (R)-2,3-Dihydroxy-3-methylbutanoate. (R)-2,3-Dihydroxy-3-methylbutanoate + NADP+ <=> (S)-2-Acetolactate + NADPH + H+ (R04439, EC 1.1.1.86). Catalysed by ketol-acid reductoisomerase: ilvC.
(4) (R)-2,3-Dihydroxy-3-methylbutanoate => 3-Methyl-2-oxobutanoic acid. (R)-2,3-Dihydroxy-3-methylbutanoate <=> 3-Methyl-2-oxobutanoic acid + H2O (R04441, EC 4.2.1.9). Catalysed by dihydroxy-acid dehydratase: ilvD (HB779_05270), ilvD (HB779_07735).
(5) 3-Methyl-2-oxobutanoic acid <=> L-Valine. L-Valine + 2-Oxoglutarate <=> 3-Methyl-2-oxobutanoic acid + L-Glutamate (R01214, EC 2.6.1.42). Catalysed by branched-chain amino acid aminotransferase: HB779_10905, HB779_19275.
(6) New starting compound: 2-Oxobutanoate => (S)-2-Aceto-2-hydroxybutanoate. Pyruvate + 2-Oxobutanoate <=> (S)-2-Aceto-2-hydroxybutanoate + CO2 (R08648, EC 2.2.1.6). Catalysed by acetolactate synthase I/II/III large subunit: HB779_04840, HB779_13030, HB779_18190, HB779_18630; acetolactate synthase I/III small subunit: ilvN.
(7) (S)-2-Aceto-2-hydroxybutanoate <=> (R)-3-Hydroxy-3-methyl-2-oxopentanoate (R05069, EC 1.1.1.86). Catalysed by ketol-acid reductoisomerase: ilvC.
(8) (R)-3-Hydroxy-3-methyl-2-oxopentanoate => (R)-2,3-Dihydroxy-3-methylpentanoate. (R)-2,3-Dihydroxy-3-methylpentanoate + NADP+ <=> (R)-3-Hydroxy-3-methyl-2-oxopentanoate + NADPH + H+ (R05068, EC 1.1.1.86). Catalysed by ketol-acid reductoisomerase: ilvC.
(9) (R)-2,3-Dihydroxy-3-methylpentanoate => (S)-3-Methyl-2-oxopentanoic acid. (R)-2,3-Dihydroxy-3-methylpentanoate <=> (S)-3-Methyl-2-oxopentanoic acid + H2O (R05070, EC 4.2.1.9). Catalysed by dihydroxy-acid dehydratase: ilvD.
(10) (S)-3-Methyl-2-oxopentanoic acid <=> L-Isoleucine. L-Isoleucine + 2-Oxoglutarate <=> (S)-3-Methyl-2-oxopentanoic acid + L-Glutamate (R02199, EC 2.6.1.42). Catalysed by branched-chain amino acid aminotransferase: HB779_10905, HB779_19275.

Citrate cycle, first carbon oxidation, oxaloacetate => 2-oxoglutarate (module M00010, complete in this genome)
(1) Oxaloacetate + Acetyl-CoA => Citrate. Citrate + CoA <=> Acetyl-CoA + H2O + Oxaloacetate (R00351, EC 2.3.3.1). Catalysed by citrate synthase: HB779_10275, HB779_10280, gltA (HB779_13365).
(2) Citrate => Isocitrate. Citrate <=> cis-Aconitate + H2O (R01325, EC 4.2.1.3). Catalysed by aconitate hydratase: acnA (HB779_04050). Then: Isocitrate <=> cis-Aconitate + H2O (R01900, EC 4.2.1.3). Catalysed by aconitate hydratase: acnA. Alternatively: Citrate <=> Isocitrate (R01324, EC 4.2.1.3). Catalysed by aconitate hydratase: acnA.
(3) Isocitrate => 2-Oxoglutarate. Isocitrate + NADP+ <=> Oxalosuccinate + NADPH + H+ (R01899, EC 1.1.1.42). Catalysed by isocitrate dehydrogenase: HB779_16810. Then: Oxalosuccinate <=> 2-Oxoglutarate + CO2 (R00268, EC 1.1.1.42). Catalysed by isocitrate dehydrogenase: HB779_16810. Alternatively: Isocitrate + NADP+ <=> 2-Oxoglutarate + CO2 + NADPH + H+ (R00267, EC 1.1.1.42). Catalysed by isocitrate dehydrogenase: HB779_16810.

Ornithine biosynthesis, glutamate => ornithine (module M00028, complete in this genome)
(1) L-Glutamate => N-Acetyl-L-glutamate. Acetyl-CoA + L-Glutamate <=> CoA + N-Acetyl-L-glutamate (R00259, EC 2.3.1.1). Catalysed by glutamate N-acetyltransferase / amino-acid N-acetyltransferase: argJ (HB779_01575).
(2) N-Acetyl-L-glutamate => N-Acetyl-L-glutamate 5-phosphate. ATP + N-Acetyl-L-glutamate <=> ADP + N-Acetyl-L-glutamate 5-phosphate (R02649, EC 2.7.2.8). Catalysed by acetylglutamate kinase: argB (HB779_07185).
(3) N-Acetyl-L-glutamate 5-phosphate => N-Acetyl-L-glutamate 5-semialdehyde. N-Acetyl-L-glutamate 5-semialdehyde + Orthophosphate + NADP+ <=> N-Acetyl-L-glutamate 5-phosphate + NADPH + H+ (R03443, EC 1.2.1.38). Catalysed by N-acetyl-gamma-glutamyl-phosphate reductase: argC (HB779_12640).
(4) N-Acetyl-L-glutamate 5-semialdehyde => N-Acetylornithine. N-Acetylornithine + 2-Oxoglutarate <=> N-Acetyl-L-glutamate 5-semialdehyde + L-Glutamate (R02283, EC 2.6.1.11). Catalysed by acetylornithine/N-succinyldiaminopimelate aminotransferase: HB779_08045.
(5) N-Acetylornithine => L-Ornithine. N-Acetylornithine + L-Glutamate <=> L-Ornithine + N-Acetyl-L-glutamate (R02282, EC 2.3.1.35). Catalysed by glutamate N-acetyltransferase / amino-acid N-acetyltransferase: argJ.

Leucine biosynthesis, 2-oxoisovalerate => 2-oxoisocaproate (module M00432, complete in this genome)
(1) 3-Methyl-2-oxobutanoic acid + Acetyl-CoA => alpha-Isopropylmalate. alpha-Isopropylmalate + CoA <=> Acetyl-CoA + 3-Methyl-2-oxobutanoic acid + H2O (R01213, EC 2.3.3.13). Catalysed by 2-isopropylmalate synthase: leuA (HB779_19505).
(2) alpha-Isopropylmalate => (2R,3S)-3-Isopropylmalate. alpha-Isopropylmalate <=> 2-Isopropylmaleate + H2O (R03968, EC 4.2.1.33). Catalysed by 3-isopropylmalate/(R)-2-methylmalate dehydratase large subunit: leuC (HB779_03865); 3-isopropylmalate/(R)-2-methylmalate dehydratase small subunit: leuD (HB779_04210). Then: (2R,3S)-3-Isopropylmalate <=> 2-Isopropylmaleate + H2O (R04001, EC 4.2.1.33). Catalysed by 3-isopropylmalate/(R)-2-methylmalate dehydratase large subunit: leuC; 3-isopropylmalate/(R)-2-methylmalate dehydratase small subunit: leuD.
(3) (2R,3S)-3-Isopropylmalate => 4-Methyl-2-oxopentanoate. (2R,3S)-3-Isopropylmalate + NAD+ <=> (2S)-2-Isopropyl-3-oxosuccinate + NADH + H+ (R04426, EC 1.1.1.85). Catalysed by 3-isopropylmalate dehydrogenase: leuB (HB779_04195). Then: 4-Methyl-2-oxopentanoate + CO2 <=> (2S)-2-Isopropyl-3-oxosuccinate (R01652). Non-enzymatic.

Isoleucine biosynthesis, pyruvate => 2-oxobutanoate (module M00535, partly present)
(1) Pyruvate => (R)-2-Methylmalate. Reaction R07399. No gene is listed for this step.
(2) (R)-2-Methylmalate => 2-Methylmaleate. (R)-2-Methylmalate <=> 2-Methylmaleate + H2O (R03896, EC 4.2.1.35). Catalysed by 3-isopropylmalate/(R)-2-methylmalate dehydratase large subunit: leuC; 3-isopropylmalate/(R)-2-methylmalate dehydratase small subunit: leuD.
(3) 2-Methylmaleate => D-erythro-3-Methylmalate. 2-Methylmaleate + H2O <=> D-erythro-3-Methylmalate (R03898, EC 4.2.1.35). Catalysed by 3-isopropylmalate/(R)-2-methylmalate dehydratase large subunit: leuC; 3-isopropylmalate/(R)-2-methylmalate dehydratase small subunit: leuD.
(4) D-erythro-3-Methylmalate => 2-Oxobutanoate. 2-Oxobutanoate + CO2 + NADH + H+ <=> D-erythro-3-Methylmalate + NAD+ (R00994, EC 1.1.1.85). Catalysed by 3-isopropylmalate dehydrogenase: leuB.

Further reactions
  L-Aspartate => 4-Phospho-L-aspartate. ATP + L-Aspartate <=> ADP + 4-Phospho-L-aspartate (R00480, EC 2.7.2.4). Catalysed by aspartate kinase: HB779_01510.
  4-Phospho-L-aspartate => L-Aspartate 4-semialdehyde. L-Aspartate 4-semialdehyde + Orthophosphate + NADP+ <=> 4-Phospho-L-aspartate + NADPH + H+ (R02291, EC 1.2.1.11). Catalysed by aspartate-semialdehyde dehydrogenase: HB779_04205.
  Links 2-Oxoglutarate + L-Phenylalanine and L-Glutamate + Phenylpyruvate. L-Phenylalanine + 2-Oxoglutarate <=> Phenylpyruvate + L-Glutamate (R00694, EC 2.6.1.1). Catalysed by aspartate aminotransferase: HB779_19100, HB779_20190.
  Links 2-Oxoglutarate + L-Tyrosine and L-Glutamate + 3-(4-Hydroxyphenyl)pyruvate. L-Tyrosine + 2-Oxoglutarate <=> 3-(4-Hydroxyphenyl)pyruvate + L-Glutamate (R00734, EC 2.6.1.1). Catalysed by aspartate aminotransferase: HB779_19100, HB779_20190.
  2-Oxoglutarate => Succinyl-CoA. 2-Oxoglutarate + CoA + NAD+ <=> Succinyl-CoA + CO2 + NADH + H+ (R08549, EC 1.2.1.105). Catalysed by 2-oxoglutarate dehydrogenase E1 component: HB779_03945; dihydrolipoyl dehydrogenase: HB779_03920, lpdA (HB779_13620), lpdA (HB779_15040); 2-oxoglutarate dehydrogenase E2 component (dihydrolipoamide succinyltransferase): odhB (HB779_03940).
  2-Oxoadipate => Glutaryl-CoA. 2-Oxoadipate + CoA + NAD+ <=> Glutaryl-CoA + CO2 + NADH + H+ (R01933, EC 1.2.1.-). Catalysed by dihydrolipoyl dehydrogenase: HB779_03920, lpdA; 2-oxoglutarate dehydrogenase E2 component (dihydrolipoamide succinyltransferase): odhB.
  Pyruvate => Acetyl-CoA. Pyruvate + CoA + NAD+ <=> Acetyl-CoA + CO2 + NADH + H+ (R00209, EC 1.2.1.104). Catalysed by pyruvate dehydrogenase E1 component subunit alpha: pdhA (HB779_13600); pyruvate dehydrogenase E1 component subunit beta: HB779_13605; dihydrolipoyl dehydrogenase: HB779_03920, lpdA; pyruvate dehydrogenase E2 component (dihydrolipoyllysine-residue acetyltransferase): HB779_13610.
  3-Methyl-2-oxobutanoic acid => 2-Methylpropanoyl-CoA. 3-Methyl-2-oxobutanoic acid + CoA + NAD+ <=> 2-Methylpropanoyl-CoA + CO2 + NADH + H+ (R01210, EC 1.2.1.25). Catalysed by 2-oxoisovalerate dehydrogenase E1 component subunit alpha: HB779_15055; 2-oxoisovalerate dehydrogenase E1 component subunit beta: HB779_15050; dihydrolipoyl dehydrogenase: HB779_03920, lpdA; 2-oxoisovalerate dehydrogenase E2 component (dihydrolipoyl transacylase): HB779_15045.
  2-Oxobutanoate <=> (S)-2-Aminobutanoate. (S)-2-Aminobutanoate + 2-Oxoglutarate <=> 2-Oxobutanoate + L-Glutamate (R10991, EC 2.6.1.42). Catalysed by branched-chain amino acid aminotransferase: HB779_10905, HB779_19275.
  (S)-3-Methyl-2-oxopentanoic acid => (S)-2-Methylbutanoyl-CoA. (S)-3-Methyl-2-oxopentanoic acid + CoA + NAD+ <=> (S)-2-Methylbutanoyl-CoA + CO2 + NADH + H+ (R03171, EC 1.2.1.25). Catalysed by 2-oxoisovalerate dehydrogenase E1 component subunit alpha: HB779_15055; 2-oxoisovalerate dehydrogenase E1 component subunit beta: HB779_15050; dihydrolipoyl dehydrogenase: HB779_03920, lpdA; 2-oxoisovalerate dehydrogenase E2 component (dihydrolipoyl transacylase): HB779_15045.
  Oxaloacetate <=> L-Aspartate. L-Aspartate + 2-Oxoglutarate <=> Oxaloacetate + L-Glutamate (R00355, EC 2.6.1.1). Catalysed by aspartate aminotransferase: HB779_19100, HB779_20190.
  alpha-Isopropylmalate => (2R,3S)-3-Isopropylmalate. (2R,3S)-3-Isopropylmalate <=> alpha-Isopropylmalate (R10170, EC 4.2.1.33). Catalysed by 3-isopropylmalate/(R)-2-methylmalate dehydratase large subunit: leuC; 3-isopropylmalate/(R)-2-methylmalate dehydratase small subunit: leuD.
  (2R,3S)-3-Isopropylmalate => 4-Methyl-2-oxopentanoate. (2R,3S)-3-Isopropylmalate + NAD+ <=> 4-Methyl-2-oxopentanoate + CO2 + NADH + H+ (R10052, EC 1.1.1.85). Catalysed by 3-isopropylmalate dehydrogenase: leuB.
  4-Methyl-2-oxopentanoate <=> L-Leucine. L-Leucine + 2-Oxoglutarate <=> 4-Methyl-2-oxopentanoate + L-Glutamate (R01090, EC 2.6.1.42). Catalysed by branched-chain amino acid aminotransferase: HB779_10905, HB779_19275.
  4-Methyl-2-oxopentanoate => 3-Methylbutanoyl-CoA. 4-Methyl-2-oxopentanoate + CoA + NAD+ <=> 3-Methylbutanoyl-CoA + CO2 + NADH + H+ (R01651, EC 1.2.1.25). Catalysed by 2-oxoisovalerate dehydrogenase E1 component subunit alpha: HB779_15055; 2-oxoisovalerate dehydrogenase E1 component subunit beta: HB779_15050; dihydrolipoyl dehydrogenase: HB779_03920, lpdA; 2-oxoisovalerate dehydrogenase E2 component (dihydrolipoyl transacylase): HB779_15045.
  2-(2'-Methylthio)ethylmalic acid <=> 3-(2'-Methylthio)ethylmalic acid (R08620, EC 4.2.1.170). Catalysed by 3-isopropylmalate/(R)-2-methylmalate dehydratase large subunit: leuC.
  Links 2-Oxo-5-methylthiopentanoic acid and Homomethionine. 2-Oxo-5-methylthiopentanoic acid + L-Amino acid <=> Homomethionine + 2-Oxo acid (R08622, EC 2.6.1.-). Catalysed by branched-chain amino acid aminotransferase: HB779_10905, HB779_19275.
  2-(3'-Methylthio)propylmalic acid <=> 3-(3'-Methylthio)propylmalic acid (R08624, EC 4.2.1.170). Catalysed by 3-isopropylmalate/(R)-2-methylmalate dehydratase large subunit: leuC.
  Links 2-Oxo-6-methylthiohexanoic acid and Dihomomethionine. 2-Oxo-6-methylthiohexanoic acid + L-Amino acid <=> Dihomomethionine + 2-Oxo acid (R08626, EC 2.6.1.-). Catalysed by branched-chain amino acid aminotransferase: HB779_10905, HB779_19275.
  2-(4'-Methylthio)butylmalic acid <=> 3-(4'-Methylthio)butylmalic acid (R08628, EC 4.2.1.170). Catalysed by 3-isopropylmalate/(R)-2-methylmalate dehydratase large subunit: leuC.
  2-(5'-Methylthio)pentylmalic acid <=> 3-(5'-Methylthio)pentylmalic acid (R08634, EC 4.2.1.170). Catalysed by 3-isopropylmalate/(R)-2-methylmalate dehydratase large subunit: leuC.
  2-(6'-Methylthio)hexylmalic acid <=> 3-(6'-Methylthio)hexylmalic acid (R08641, EC 4.2.1.170). Catalysed by 3-isopropylmalate/(R)-2-methylmalate dehydratase large subunit: leuC.
  2-(7'-Methylthio)heptylmalic acid <=> 3-(7'-Methylthio)heptylmalic acid (R08645, EC 4.2.1.170). Catalysed by 3-isopropylmalate/(R)-2-methylmalate dehydratase large subunit: leuC.

Modules complete in this genome
  Valine/isoleucine biosynthesis, pyruvate => valine / 2-oxobutanoate => isoleucine (M00019)
  Ornithine biosynthesis, glutamate => ornithine (M00028)
  Citrate cycle, first carbon oxidation, oxaloacetate => 2-oxoglutarate (M00010)
  Citrate cycle, second carbon oxidation, 2-oxoglutarate => oxaloacetate (M00011)
  Leucine biosynthesis, 2-oxoisovalerate => 2-oxoisocaproate (M00432)
  Pyruvate oxidation, pyruvate => acetyl-CoA (M00307)
